A KEGG organism pathway
Organism: Wolbachia endosymbiont of Ostrinia furnacalis (Prokaryotes > Bacteria > Alphaproteobacteria > Wolbachia)
Projected from a reference pathway through KEGG orthologs, so not all of it need apply to this organism.

[Genes]
- M1L25_000944: TolC family protein [K12340]
- secD (M1L25_001133): protein translocase subunit SecD [K03072]
- secF (M1L25_000456): protein translocase subunit SecF [K03074]
- secE (M1L25_001011): preprotein translocase subunit SecE [K03073]
- secG (M1L25_000736): preprotein translocase subunit SecG [K03075]
- secY (M1L25_000357): preprotein translocase subunit SecY [K03076]
- yajC (M1L25_000730): preprotein translocase subunit YajC [K03210]
- yidC (M1L25_000458): membrane protein insertase YidC [K03217]
- secA (M1L25_000516): preprotein translocase subunit SecA [K03070; EC 7.4.2.8]
- ftsY (M1L25_000707): signal recognition particle-docking protein FtsY [K03110]
- secB (M1L25_000265): protein-export chaperone SecB [K03071]
- ffh (M1L25_000130): signal recognition particle protein [K03106; EC 3.6.5.4]
- M1L25_000494: twin-arginine translocase TatA/TatE family subunit [K03116]
- tatC (M1L25_000627): twin-arginine translocase subunit TatC [K03118]
- M1L25_000812: type IV secretion system protein VirB3 [K03198]
- virB9 (M1L25_000160): P-type conjugative transfer protein VirB9 [K03204]
- virB9 (M1L25_000715): P-type conjugative transfer protein VirB9 [K03204]
- M1L25_000807: type IV secretion system protein [K03201]
- M1L25_000808: type IV secretion system protein [K03201]
- M1L25_000809: type IV secretion system protein [K03201]
- M1L25_000810: type IV secretion system protein [K03201]
- M1L25_000649: conjugal transfer protein TraJ [K03203]
- M1L25_000716: type IV secretion system protein [K03203]
- M1L25_000714: TrbI/VirB10 family protein [K03195]
- M1L25_000811: VirB4 family type IV secretion/conjugal transfer ATPase [K03199; EC 7.4.2.8]
- M1L25_000918: type VI secretion protein [K03199; EC 7.4.2.8]
- virB11 (M1L25_000713): P-type DNA transfer ATPase VirB11 [K03196; EC 7.4.2.8]
- M1L25_000712: type IV secretory system conjugative DNA transfer family protein [K03205; EC 7.4.2.8]

This pathway is Bacterial secretion system - Wolbachia endosymbiont of Ostrinia furnacalis.
KEGG pathway wex03070
Class: Environmental Information Processing > Membrane transport
